Cardiolipin Biosynthesis CL(8:0/8:0/12:0/i-17:0) (SMP0288375)

Organism: Homo sapiens
Category: Metabolite Pathway / Metabolic

Description
Cardiolipin (CL) is an important component of the inner mitochondrial membrane where it constitutes about 20% of the total lipid composition. It is essential for the optimal function of numerous enzymes that are involved in mitochondrial energy metabolism (Wikipedia). Cardiolipin biosynthesis occurs mainly in the mitochondria, but there also exists an alternative synthesis route for CDP-diacylglycerol that takes place in the endoplasmic reticulum. This second route may supplement this pathway. All membrane-localized enzymes are coloured dark green in the image. First, dihydroxyacetone phosphate (or glycerone phosphate) from glycolysis is used by the cytosolic enzyme glycerol-3-phosphate dehydrogenase [NAD(+)] to synthesize sn-glycerol 3-phosphate. Second, the mitochondrial outer membrane enzyme glycerol-3-phosphate acyltransferase esterifies an acyl-group to the sn-1 position of sn-glycerol 3-phosphate to form 1-acyl-sn-glycerol 3-phosphate (lysophosphatidic acid or LPA). Third, the enzyme 1-acyl-sn-glycerol-3-phosphate acyltransferase converts LPA into phosphatidic acid (PA or 1,2-diacyl-sn-glycerol 3-phosphate) by esterifying an acyl-group to the sn-2 position of the glycerol backbone. PA is then transferred to the inner mitochondrial membrane to continue cardiolipin synthesis. Fourth, magnesium-dependent phosphatidate cytidylyltransferase catalyzes the conversion of PA into CDP-diacylglycerol. Fifth, CDP-diacylglycerol--glycerol-3-phosphate 3-phosphatidyltransferase synthesizes phosphatidylglycerophosphate (PGP). Sixth, phosphatidylglycerophosphatase and protein-tyrosine phosphatase dephosphorylates PGP to form phosphatidylglycerol (PG). Last, cardiolipin synthase catalyzes the synthesis of cardiolipin by transferring a phosphatidyl group from a second CDP-diacylglycerol to PG. It requires a divalent metal cation cofactor.

Reactions among these elements
1. Dihydroxyacetone phosphate + NADH => Glycerol 3-phosphate + NAD; enzyme: Glycerol-3-phosphate dehydrogenase [NAD(+)], cytoplasmic (GPD1)
2. Octanoyl-CoA + Glycerol 3-phosphate => Coenzyme A + LysoPA(8:0/0:0); enzyme: Glycerol-3-phosphate acyltransferase (GPAM)
3. LysoPA(8:0/0:0) + Octanoyl-CoA => Coenzyme A + PA(8:0/8:0); enzyme: 1-Acyl-sn-glycerol-3-phosphate acyltransferase epsilon

Proteins
Glycerol-3-phosphate dehydrogenase [NAD(+)], cytoplasmic (GPD1, P21695); 1-Acyl-sn-glycerol-3-phosphate acyltransferase epsilon (AGPAT5, Q9NUQ2); Phosphatidate cytidylyltransferase 2 (CDS2, O95674); CDP-diacylglycerol--glycerol-3-phosphate 3-phosphatidyltransferase, mitochondrial (PGS1, Q32NB8); Phosphatidylglycerophosphatase and protein-tyrosine phosphatase 1 (PTPMT1, Q8WUK0); Cardiolipin synthase (CRLS1, Q9UJA2); Glycerol-3-phosphate acyltransferase

Genes in the diagram
GPAM

Metabolites
Coenzyme A; Cytidine monophosphate; Cytidine triphosphate; Dihydroxyacetone phosphate; Glycerol 3-phosphate; Hydrogen Ion; LysoPA(8:0/0:0); NAD; NADH; Octanoyl-CoA; PA(8:0/8:0); PG(16:0/16:0); Phosphate; Pyrophosphate; Water

References
PMID 16678169, PMID 21173190, PMID 22409430, PMID 18238778, PMID 16460752, PMID 24549054, PMID 7772607, PMID 14702039, PMID 17974005